One subsystem of Gut microbiome atlas model msp_0381, a genome-scale metabolic model of Alistipes senegalensis (metagenomic species pangenome msp_0381): 13 reactions.
The model file names no subsystems; reactions are grouped by the subsystem or pathway that their identifiers have in BiGG, VMH, KEGG or MetaCyc, so a group may be only a fragment of its pathway.

reaction | equation | compartment | EC | gene rule | PMID
ATP:D-ribose 5-phosphotransferase | ATP + D-Ribose -> ADP + ribose-5-phosphate | cytosol | 2.7.1.15 | - | -
ATP:D-ribose-5-phosphate pyrophosphotransferase | ATP + ribose-5-phosphate -> AMP + PRPP | cytosol | 2.7.6.1 | - | -
D-Ribose-5-phosphate ketol-isomerase | ribose-5-phosphate <-> D-Ribulose5-phosphate | cytosol | 5.3.1.6 | - | -
D-Ribulose-5-phosphate 3-epimerase | D-Ribulose5-phosphate <-> D-Xylulose5-phosphate | cytosol | 5.1.3.1 | - | -
D-Ribose 1,5-phosphomutase | Ribose 1-phosphate <-> ribose-5-phosphate | cytosol | 5.4.2.2, 5.4.2.7 | - | -
ATP:2-dehydro-3-deoxy-D-gluconate 6-phosphotransferase | ATP + 2-keto-3-deoxygluconate -> ADP + 2-Keto-3-deoxy-6-phosphogluconate | cytosol | 2.7.1.45 | - | -
2-dehydro-3-deoxy-D-gluconate-6-phosphate | 2-Keto-3-deoxy-6-phosphogluconate <-> Pyruvate + Glyceraldehyde3-phosphate | cytosol | 4.1.2.14 | - | -
2-Deoxy-D-ribose-5-phosphate acetaldehyde-lyase | deoxyribose-5-phosphate <-> Acetaldehyde + Glyceraldehyde3-phosphate | cytosol | 4.1.2.4 | - | -
Sedoheptulose-7-phosphate:D-glyceraldehyde-3-phosphate | Glyceraldehyde3-phosphate + Sedoheptulose7-phosphate -> ribose-5-phosphate + D-Xylulose5-phosphate | cytosol | 2.2.1.1 | - | -
Sedoheptulose-7-phosphate:D-glyceraldehyde-3-phosphate | Glyceraldehyde3-phosphate + Sedoheptulose7-phosphate <-> D-fructose-6-phosphate + D-Erythrose4-phosphate | cytosol | 2.2.1.2 | - | -
2-Deoxy-D-ribose 1-phosphate 1,5-phosphomutase | deoxyribose-1-phosphate <-> deoxyribose-5-phosphate | cytosol | 5.4.2.7 | - | -
Deoxyribokinase | ADP + deoxyribose-5-phosphate <-> ATP + Thyminose | cytosol | 2.7.1.15 | - | -
glycerate kinase | ATP + Glycerate -> ADP + 2-Phospho-D-glycerate | cytosol | 2.7.1.31 | - | -

Subsystem: Pentose phosphate pathway